One subsystem of AGORA 1.03 Helicobacter canadensis MIT 98-5491, a genome-scale metabolic model of Helicobacter canadensis MIT 98-5491: 8 reactions and 14 genes.

- L-alanine <=> D-alanine in the cytosol. Alanine Racemase (EC 5.1.1.1), encoded by 537970.15.peg.1526.
- 2 D-alanine + ATP => ADP + D-Alanyl-D-alanine + H+ + phosphate in the cytosol. D-alanine--D-alanine ligase (EC 6.3.2.4), encoded by 537970.15.peg.1525.
- N(omega)-(L-Arginino)succinate <=> L-argininium(1+) + Fumarate in the cytosol. Argininosuccinate Lyase (EC 4.3.2.1), encoded by 537970.15.peg.1262 or 537970.15.peg.1516.
- L-aspartate(1-) + ATP + L-citrulline <=> AMP + N(omega)-(L-Arginino)succinate + H+ + Diphosphate in the cytosol. argininosuccinate synthase, reversible, encoded by 537970.15.peg.1618.
- L-aspartate(1-) + ATP + L-glutamine + H2O => AMP + L-asparagine + L-glutamate(1-) + H+ + Diphosphate in the cytosol. Asparagine Synthase (Glutamine-Hydrolysing) (EC 6.3.5.4), encoded by 537970.15.peg.681 or 537970.15.peg.684 or 537970.15.peg.689 or 537970.15.peg.761.
- L-asparagine + H2O => L-aspartate(1-) + Ammonium in the cytosol. L-Asparagine Amidohydrolase / Cyanoamino Acid Metabolism / Nitrogen Metabolism Ec:3.5.1.1 Ec:3.5.1.38, encoded by 537970.15.peg.1456.
- L-aspartate(1-) => Fumarate + Ammonium in the cytosol. L-aspartase (EC 4.3.1.1), encoded by 537970.15.peg.1051 or 537970.15.peg.871.
- 2-Oxoglutarate + L-aspartate(1-) <=> L-glutamate(1-) + Oxaloacetate in the cytosol. Aspartate Transaminase (EC 2.6.1.1), encoded by 537970.15.peg.797 or 537970.15.peg.853.

Genes: 537970.15.peg.1525, 537970.15.peg.1526, 537970.15.peg.1262, 537970.15.peg.1516, 537970.15.peg.1618, 537970.15.peg.681, 537970.15.peg.684, 537970.15.peg.689, 537970.15.peg.761, 537970.15.peg.1051, 537970.15.peg.871, 537970.15.peg.797, 537970.15.peg.853, 537970.15.peg.1456

Subsystem: Alanine and aspartate metabolism